Path2Models BMID000000142216: Polyketide sugar unit biosynthesis
Organism: Streptomyces davawensis JCM 4913
4 reactions and 10 genes.
The model assigns no subsystems; reactions are grouped by the KEGG pathway of their KEGG reaction, so a group may be only a fragment of its pathway. Arrows are two-way because the pipeline did not curate directions.

1. dTDP-6-deoxy-L-talose:NADP+ 4-oxidoreductase (MNXR19172_i), EC 1.1.1.133, 1.1.1.134
   H(+) + dTDP-4-dehydro-6-deoxy-L-mannose(2-) + NADPH <=> NADP(+) + dTDP-6-deoxy-beta-L-mannose  (intracellular)
   Genes: BN159_1023

2. dTDP-4-dehydro-6-deoxy-D-glucose 3,5-epimerase (MNXR20325_i), EC 5.1.3.13
   dTDP-4-dehydro-6-deoxy-L-mannose(2-) <=> dTDP-4-dehydro-6-deoxy-alpha-D-glucose  (intracellular)
   Genes: BN159_1019 or BN159_2504

3. dTDPglucose 4,6-hydro-lyase (MNXR5009_i), EC 4.2.1.46
   H2O + dTDP-4-dehydro-6-deoxy-alpha-D-glucose <=> dTDP-alpha-D-glucose  (intracellular)
   Genes: BN159_0692 or BN159_1024 or BN159_2353 or BN159_2502

4. dTTP:alpha-D-glucose-1-phosphate thymidylyltransferase (MNXR31449_i), EC 2.7.7.24, 2.7.7.33
   H(+) + diphosphate(3-) + dTDP-alpha-D-glucose <=> H(+) + dTTP(3-) + alpha-D-glucose 1-phosphate(2-)  (intracellular)
   Genes: BN159_1025 or BN159_2354 or BN159_2503